One subsystem of EMBL GEMs Pseudoflavonifractor capillosus ATCC 29799, a genome-scale metabolic model of Pseudoflavonifractor capillosus ATCC 29799: 5 reactions and 3 genes.
The model file names no subsystems; reactions are grouped by the subsystem or pathway that their identifiers have in BiGG, VMH, KEGG or MetaCyc, so a group may be only a fragment of its pathway.

1. Nicotinate-mononucleotide adenylyltransferase, EC 6.3.5.1
   ATP + Deamino-NAD+ + L-Glutamine + H2O -> AMP + L-Glutamate + H+ + NAD+ + Diphosphate  (cytosol)
   Genes: WP_006570690.1

2. Nicotinamide ribonucleotide phosphohydrolase, EC 3.1.3.5
   H2O + NMN -> Phosphate + N Ribosylnicotinamide C11H15N2O5  (cytosol)
   Genes: WP_006572240.1

3. Purine nucleoside phosphorylase, EC 2.4.2.1
   Phosphate + N Ribosylnicotinamide C11H15N2O5 <-> H+ + Nicotinamide + Alpha-D-Ribose 1-phosphate  (cytosol)
   Genes: WP_006573269.1

4. Nicotinate D-ribonucleotide synthase (ATP), EC 2.7.1.173
   ATP + Nicotinate D-ribonucleoside -> ADP + H+ + Nicotinate D-ribonucleotide  (cytosol)
   Genes: WP_006572240.1

5. 5'-nucleotidase, EC 3.1.3.5
   H2O + Nicotinate D-ribonucleotide -> Phosphate + Nicotinate D-ribonucleoside  (cytosol)
   Genes: WP_006572240.1

Genes: WP_006570690.1, WP_006572240.1, WP_006573269.1

Subsystem: NAD Metabolism